Carbohydrates and related molecules in an organism or community that the file does not name
Subsystem of SRR9220391.asm1 (Gibbons-Lab/2021_microbiome_course_data), a genome-scale metabolic model of an organism or community that the file does not name. It holds 18 reactions and 15 genes.
The model file names no subsystems; reactions are grouped by the subsystem or pathway that their identifiers have in BiGG, VMH, KEGG or MetaCyc, so a group may be only a fragment of its pathway.

reaction | equation | compartment | EC | gene rule | PMID
Aldehyde dehydrogenase  propanal  NAD | H2O + NAD+ + Propanal => 2 H+ + NADH + Propionate (n-C3:0) | cytosol | - | k141_59_18 | -
Aldehyde dehydrogenase  aminoacetaldehyde  NAD | Aminoacetaldehyde C2H5NO + H2O + NAD+ => Glycine + 2 H+ + NADH | cytosol | - | k141_59_18 | -
Aldehyde dehydrogenase  pentanal  NAD | H2O + NAD+ + Pentanal => 2 H+ + NADH + Pentanoate | cytosol | 1.2.1.19, 1.2.1.24, 1.2.1.3 | k141_59_18 | -
Aldehyde dehydrogenase  hexanal  NAD | H2O + Hexanal + NAD+ => 2 H+ + Hexanoate (n-C6:0) + NADH | cytosol | 1.2.1.3, 1.2.1.36, 1.2.1.48, 1.2.1.5 | k141_59_18 | -
Arabinose reductase | L-Arabinose + H+ + NADPH <=> L Arabinitol + NADP+ | cytosol | 1.1.1.2, 1.1.1.21 | k141_175_44 | -
Beta glucosidase  cellobiose | Cellobiose + H2O => 2 D-Glucose | extracellular space | 3.2.1.21, 3.2.1.74 | k141_48_65 or k141_49_57 | -
Beta glucosidase  methyl alpha D glucoside | H2O + Alpha Methyl D glucoside => D-Glucose + Methanol | extracellular space | 3.2.1.21 | k141_49_57 | -
Beta glucosidase | H2O + Beta Methylglucoside => D-Glucose + Methanol | extracellular space | 3.2.1.21 | k141_49_57 | -
Galactarate dehydratase | D Galactarate => 5 Dehydro 4 deoxy D glucarate + H2O | cytosol | 4.2.1.42 | k141_175_158 | -
5 dehydro 4 deoxyglucarate aldolase | 5 Dehydro 4 deoxy D glucarate => 2 Hydroxy 3 oxopropanoate + Pyruvate | cytosol | 4.1.2.20 | - | -
2 hydroxy 3 oxopropionate reductase  NAD | (R)-Glycerate + NAD+ <=> 2 Hydroxy 3 oxopropanoate + H+ + NADH | cytosol | 1.1.1.60 | k141_79_13 | -
Glucarate dehydratase | D-Glucarate => 5 Dehydro 4 deoxy D glucarate + H2O | cytosol | 4.2.1.40 | k141_49_129 | -
Glyoxalate carboligase | 2 Glyoxylate + H+ => 2 Hydroxy 3 oxopropanoate + CO2 | cytosol | 4.1.1.47 | k141_88_60 | -
Inositol catabolic reactions  lumped | 2-Inosose + ATP => ADP + Dihydroxyacetone phosphate + 2 H+ + Malonate semialdehyde | cytosol | - | k141_100_107 and k141_175_169 | -
Methyl cis aconitase | 2-Methylcitrate <=> Methylisocitrate | cytosol | - | k141_110_82 | -
B phosphoglucomutase | Beta D glucose 6 phosphate <=> Beta D Glucose 1 phosphate | cytosol | 5.4.2.6 | k141_187_42 | -
Salicin 6 phosphate glucohydrolase | H2O + Salicin 6-phosphate => 2 Hydroxymethyl phenol + D-Glucose 6-phosphate | cytosol | 3.2.1.86 | k141_213_165 or k141_48_65 or k141_61_153 or (k141_213_165 and k141_48_65) | -
Tartrate decarboxylase | H+ + L-tartrate => CO2 + (R)-Glycerate | cytosol | 4.1.1.73 | k141_213_101 | -